One subsystem of SRR9220434.asm1 (Gibbons-Lab/2021_microbiome_course_data), a genome-scale metabolic model of an organism or community that the file does not name: 10 reactions and 1 gene.
The model file names no subsystems; reactions are grouped by the subsystem or pathway that their identifiers have in BiGG, VMH, KEGG or MetaCyc, so a group may be only a fragment of its pathway.

1. TNT nitroreductase 4 Hydroxylamino 2 6 dinitrotoluene
   H+ + 2 Nicotinamide adenine dinucleotide phosphate - reduced + 2 4 6 Trinitrotoluene => 4 Hydroxylamino 2 6 dinitrotoluene + H2O + 2 Nicotinamide adenine dinucleotide phosphate  (cytosol)
   Genes: k141_20_48

2. 2 4 6 dinitrotoluene meisenheimer dihydrideTNT derived hydroxylamines condensation
   4 Hydroxylamino 2 6 dinitrotoluene + 2 4 6 trinitrotoluene Meisenheimer dihydride complex => N N bis 3 5 dinitrotolyl amine + H2O + Nitrite  (cytosol)
   Genes: none (spontaneous)

3. N N bis 3 5 dinitrotolyl  amine extrusion pump
   N N bis 3 5 dinitrotolyl amine [cytosol] + H+ [periplasm] => N N bis 3 5 dinitrotolyl amine [extracellular space] + H+ [cytosol]

4. TNT nitroreductase 4 Hydroxylamino 2 6 dinitrotoluene
   H+ + 2 Nicotinamide adenine dinucleotide - reduced + 2 4 6 Trinitrotoluene => 4 Hydroxylamino 2 6 dinitrotoluene + H2O + 2 Nicotinamide adenine dinucleotide  (cytosol)
   Genes: k141_20_48

5. TNT nitroreductase 2 Hydroxylamino 4 6 dinitrotoluene
   H+ + 2 Nicotinamide adenine dinucleotide phosphate - reduced + 2 4 6 Trinitrotoluene => 2 Hydroxylamino 4 6 dinitrotoluene + H2O + 2 Nicotinamide adenine dinucleotide phosphate  (cytosol)
   Genes: k141_20_48

6. 2 4 6 dinitrotoluene meisenheimer dihydrideTNT derived hydroxylamines condensation
   2 Hydroxylamino 4 6 dinitrotoluene + 2 4 6 trinitrotoluene Meisenheimer dihydride complex => N 2 methyl 3 5 dinitrophenyl 4 methyl 3 5 dinitroaniline + H2O + Nitrite  (cytosol)
   Genes: none (spontaneous)

7. N  2 methyl 3 5 dinitrophenyl  4 methyl 3 5 dinitroaniline extrusion pump
   N 2 methyl 3 5 dinitrophenyl 4 methyl 3 5 dinitroaniline [cytosol] + H+ [periplasm] => N 2 methyl 3 5 dinitrophenyl 4 methyl 3 5 dinitroaniline [extracellular space] + H+ [cytosol]

8. TNT nitroreductase 2 Hydroxylamino 4 6 dinitrotoluene
   H+ + 2 Nicotinamide adenine dinucleotide - reduced + 2 4 6 Trinitrotoluene => 2 Hydroxylamino 4 6 dinitrotoluene + H2O + 2 Nicotinamide adenine dinucleotide  (cytosol)
   Genes: k141_20_48

9. TNT nitroreductase Meisenheimer monohydride complex forming
   H+ + Nicotinamide adenine dinucleotide phosphate - reduced + 2 2 4 6 Trinitrotoluene => Nicotinamide adenine dinucleotide phosphate + 2 2 4 6 Trinitrotoluene Meisenheimer monohydride complex  (cytosol)
   Genes: k141_20_48

10. TNT nitroreductase Meisenheimer dihydride complex forming
   H+ + Nicotinamide adenine dinucleotide phosphate - reduced + 2 2 4 6 Trinitrotoluene Meisenheimer monohydride complex => Nicotinamide adenine dinucleotide phosphate + 2 2 4 6 trinitrotoluene Meisenheimer dihydride complex  (cytosol)
   Genes: k141_20_48

Subsystem: Xenobiotic tolerance